# Nucleotide metabolism - Thermoanaerobacterium thermosaccharolyticum DSM 571
KEGG pathway ttm01232
Organism: Thermoanaerobacterium thermosaccharolyticum DSM 571 (Prokaryotes > Bacteria > Clostridia > Thermoanaerobacterium)
Projected from a reference pathway through KEGG orthologs, so not all of it need apply to this organism.
Class: Pathway map

[Guanine ribonucleotide biosynthesis, IMP => GDP,GTP (module M00050, complete in this genome)]
1. IMP => Xanthosine 5'-phosphate. IMP + NAD+ + H2O <=> Xanthosine 5'-phosphate + NADH + H+ (R01130, EC 1.1.1.205). Catalysed by IMP dehydrogenase: Tthe_2116.
2. Xanthosine 5'-phosphate => GMP. ATP + Xanthosine 5'-phosphate + Ammonia <=> AMP + Diphosphate + GMP (R01230, EC 6.3.5.2). Catalysed by GMP synthase (glutamine-hydrolysing): Tthe_2115. Alternatively: ATP + Xanthosine 5'-phosphate + L-Glutamine + H2O <=> AMP + Diphosphate + GMP + L-Glutamate (R01231, EC 6.3.5.2). Catalysed by GMP synthase (glutamine-hydrolysing): Tthe_2115.
3. GMP <=> GDP. ATP + GMP <=> ADP + GDP (R00332, EC 2.7.4.8). Catalysed by guanylate kinase: Tthe_1531.
4. GDP <=> GTP. ATP + GDP <=> ADP + GTP (R00330, EC 2.7.4.6). Catalysed by nucleoside-diphosphate kinase: Tthe_1025.

[Pyrimidine ribonucleotide biosynthesis, UMP => UDP/UTP,CDP/CTP (module M00052, complete in this genome)]
1. UMP <=> UDP. ATP + UMP <=> ADP + UDP (R00158, EC 2.7.4.22). Catalysed by uridylate kinase: Tthe_1423.
2. UDP <=> UTP. ATP + UDP <=> ADP + UTP (R00156, EC 2.7.4.6). Catalysed by nucleoside-diphosphate kinase: Tthe_1025.
3. UTP => CTP. ATP + UTP + Ammonia <=> ADP + Orthophosphate + CTP (R00571, EC 6.3.4.2). Catalysed by CTP synthase: Tthe_2587. Alternatively: ATP + UTP + L-Glutamine + H2O <=> ADP + Orthophosphate + CTP + L-Glutamate (R00573, EC 6.3.4.2). Catalysed by CTP synthase: Tthe_2587.
4. CTP <=> CDP. ATP + CDP <=> ADP + CTP (R00570, EC 2.7.4.6). Catalysed by nucleoside-diphosphate kinase: Tthe_1025.

[Adenine ribonucleotide biosynthesis, IMP => ADP,ATP (module M00049, complete in this genome)]
1. IMP => N6-(1,2-Dicarboxyethyl)-AMP. GTP + IMP + L-Aspartate <=> GDP + Orthophosphate + N6-(1,2-Dicarboxyethyl)-AMP (R01135, EC 6.3.4.4). Catalysed by adenylosuccinate synthase: Tthe_2715.
2. N6-(1,2-Dicarboxyethyl)-AMP => AMP. N6-(1,2-Dicarboxyethyl)-AMP <=> Fumarate + AMP (R01083, EC 4.3.2.2). Catalysed by adenylosuccinate lyase: Tthe_1379.
3. AMP <=> ADP. ATP + AMP <=> 2 ADP (R00127, EC 2.7.4.3). Catalysed by adenylate kinase: Tthe_0453.
4. ADP <=> ATP. ATP + NDP <=> ADP + Nucleoside triphosphate (R00331, EC 2.7.4.6). Catalysed by nucleoside-diphosphate kinase: Tthe_1025.

[Deoxyribonucleotide biosynthesis, ADP/GDP/CDP/UDP => dATP/dGTP/dCTP/dUTP (module M00053, partly present)]
1. ADP => dADP. dADP + Thioredoxin disulfide + H2O <=> Thioredoxin + ADP (R02017, EC 1.17.4.1). Catalysed by ribonucleoside-diphosphate reductase alpha chain: Tthe_0390.
2. dADP <=> dATP. ATP + dADP <=> ADP + dATP (R01137, EC 2.7.4.6). Catalysed by nucleoside-diphosphate kinase: Tthe_1025.
3. New starting compound: GDP => dGDP. dGDP + Thioredoxin disulfide + H2O <=> GDP + Thioredoxin (R02019, EC 1.17.4.1). Catalysed by ribonucleoside-diphosphate reductase alpha chain: Tthe_0390.
4. dGDP <=> dGTP. ATP + dGDP <=> ADP + dGTP (R01857, EC 2.7.4.6). Catalysed by nucleoside-diphosphate kinase: Tthe_1025.
5. New starting compound: CDP => dCDP. dCDP + Thioredoxin disulfide + H2O <=> Thioredoxin + CDP (R02024, EC 1.17.4.1). Catalysed by ribonucleoside-diphosphate reductase alpha chain: Tthe_0390.
6. dCDP <=> dCTP. ATP + dCDP <=> ADP + dCTP (R02326, EC 2.7.4.6). Catalysed by nucleoside-diphosphate kinase: Tthe_1025.
7. New starting compound: UDP <=> dUDP. dUDP + Thioredoxin disulfide + H2O <=> Thioredoxin + UDP (R02018, EC 1.17.4.1). Catalysed by ribonucleoside-diphosphate reductase alpha chain: Tthe_0390.
8. dUDP <=> dUTP. ATP + dUDP <=> ADP + dUTP (R02331, EC 2.7.4.6). Catalysed by nucleoside-diphosphate kinase: Tthe_1025.

[Pyrimidine deoxyribonucleotide biosynthesis, UDP => dTTP (module M00938, partly present)]
1. UDP <=> dUDP. Reaction R02018 (Tthe_0390), as in step 7 of module M00053.
2. dUDP <=> dUTP. Reaction R02331 (Tthe_1025), as in step 8 of module M00053.
3. dUTP => dUMP. dUTP + H2O <=> dUMP + Diphosphate (R02100, EC 3.6.1.23). Catalysed by dUTP diphosphatase: Tthe_1400.
4. dUMP => dTMP. Reaction R02101 or R06613. No gene is listed for this step.
5. dTMP => dTDP. ATP + dTMP <=> ADP + dTDP (R02094, EC 2.7.4.9). Catalysed by dTMP kinase: Tthe_0077.
6. dTDP <=> dTTP. ATP + dTDP <=> ADP + dTTP (R02093, EC 2.7.4.6). Catalysed by nucleoside-diphosphate kinase: Tthe_1025.

[Adenine ribonucleotide degradation, AMP => Urate (module M00958, partly present)]
1. AMP => IMP. Reaction R00181. No gene is listed for this step.
2. IMP => Inosine. IMP + H2O <=> Inosine + Orthophosphate (R01126, EC 3.1.3.5). Catalysed by 5'/3'-nucleotidase: Tthe_1355; 2',3'-cyclic-nucleotide 2'-phosphodiesterase / 3'-nucleotidase / 5'-nucleotidase: Tthe_2345.
3. From the substrate of step 1: AMP => Adenosine. AMP + H2O <=> Adenosine + Orthophosphate (R00183, EC 3.1.3.5). Catalysed by 5'/3'-nucleotidase: Tthe_1355; 2',3'-cyclic-nucleotide 2'-phosphodiesterase / 3'-nucleotidase / 5'-nucleotidase: Tthe_2345.
4. Adenosine => Inosine. Adenosine + H2O <=> Inosine + Ammonia (R01560, EC 3.5.4.4). Catalysed by purine-nucleoside/S-methyl-5'-thioadenosine phosphorylase / adenosine deaminase: Tthe_2502.
5. Inosine <=> Hypoxanthine. Inosine + Orthophosphate <=> Hypoxanthine + alpha-D-Ribose 1-phosphate (R01863, EC 2.4.2.1). Catalysed by purine-nucleoside phosphorylase: Tthe_2008; purine-nucleoside/S-methyl-5'-thioadenosine phosphorylase / adenosine deaminase: Tthe_2502.
6. Hypoxanthine => Xanthine. Reaction R01768 or R01769. No gene is listed for this step.
7. Xanthine => Urate. Reaction R02103 or R02107. No gene is listed for this step.

[Guanine ribonucleotide degradation, GMP => Urate (module M00959, partly present)]
1. GMP => Guanosine. GMP + H2O <=> Guanosine + Orthophosphate (R01227, EC 3.1.3.5). Catalysed by 5'/3'-nucleotidase: Tthe_1355; 2',3'-cyclic-nucleotide 2'-phosphodiesterase / 3'-nucleotidase / 5'-nucleotidase: Tthe_2345.
2. Guanosine <=> Guanine. Guanosine + Orthophosphate <=> Guanine + alpha-D-Ribose 1-phosphate (R02147, EC 2.4.2.1). Catalysed by purine-nucleoside phosphorylase: Tthe_2008; purine-nucleoside/S-methyl-5'-thioadenosine phosphorylase / adenosine deaminase: Tthe_2502.
3. Guanine => Xanthine. Reaction R01676. No gene is listed for this step.
4. Xanthine => Urate. Reaction R02103 or R02107. No gene is listed for this step.

[Further reactions]
  Adenine <=> AMP. AMP + Diphosphate <=> Adenine + 5-Phospho-alpha-D-ribose 1-diphosphate (R00190, EC 2.4.2.7). Catalysed by adenine phosphoribosyltransferase: Tthe_1551.
  Hypoxanthine => IMP. IMP + Diphosphate <=> Hypoxanthine + 5-Phospho-alpha-D-ribose 1-diphosphate (R01132, EC 2.4.2.8). Catalysed by hypoxanthine phosphoribosyltransferase: Tthe_0360.
  dGTP => Deoxyguanosine. dGTP + H2O <=> Deoxyguanosine + Triphosphate (R01856, EC 3.1.5.1). Catalysed by dGTPase: Tthe_2014.
  dGMP => Deoxyguanosine. dGMP + H2O <=> Deoxyguanosine + Orthophosphate (R01968, EC 3.1.3.5). Catalysed by 5'/3'-nucleotidase: Tthe_1355; 2',3'-cyclic-nucleotide 2'-phosphodiesterase / 3'-nucleotidase / 5'-nucleotidase: Tthe_2345.
  Deoxyguanosine <=> Guanine. Deoxyguanosine + Orthophosphate <=> Guanine + 2-Deoxy-D-ribose 1-phosphate (R01969, EC 2.4.2.1). Catalysed by purine-nucleoside phosphorylase: Tthe_2008.
  Guanine => GMP. GMP + Diphosphate <=> Guanine + 5-Phospho-alpha-D-ribose 1-diphosphate (R01229, EC 2.4.2.8). Catalysed by hypoxanthine phosphoribosyltransferase: Tthe_0360.
  dGMP <=> dGDP. ATP + dGMP <=> ADP + dGDP (R02090, EC 2.7.4.8). Catalysed by guanylate kinase: Tthe_1531.
  Uracil => UMP. UMP + Diphosphate <=> Uracil + 5-Phospho-alpha-D-ribose 1-diphosphate (R00966, EC 2.4.2.9). Catalysed by uracil phosphoribosyltransferase: Tthe_2529; pyrimidine operon attenuation protein / uracil phosphoribosyltransferase: Tthe_1545.
  UMP => Uridine. UMP + H2O <=> Uridine + Orthophosphate (R00963, EC 3.1.3.5). Catalysed by 5'/3'-nucleotidase: Tthe_1355; 2',3'-cyclic-nucleotide 2'-phosphodiesterase / 3'-nucleotidase / 5'-nucleotidase: Tthe_2345.
  Uridine => UMP. ATP + Uridine <=> ADP + UMP (R00964, EC 2.7.1.48). Catalysed by uridine kinase: Tthe_2037.
  Uridine => UMP. GTP + Uridine <=> GDP + UMP (R00968, EC 2.7.1.48). Catalysed by uridine kinase: Tthe_2037.
  Uridine <=> Uracil. Uridine + Orthophosphate <=> Uracil + alpha-D-Ribose 1-phosphate (R01876, EC 2.4.2.2, 2.4.2.3). Catalysed by pyrimidine-nucleoside phosphorylase: Tthe_2232; uridine phosphorylase: Tthe_1705.
  CMP => Cytidine. CMP + H2O <=> Cytidine + Orthophosphate (R00511, EC 3.1.3.5). Catalysed by 5'/3'-nucleotidase: Tthe_1355; 2',3'-cyclic-nucleotide 2'-phosphodiesterase / 3'-nucleotidase / 5'-nucleotidase: Tthe_2345.
  Cytidine => CMP. ATP + Cytidine <=> ADP + CMP (R00513, EC 2.7.1.48). Catalysed by uridine kinase: Tthe_2037.
  CMP <=> CDP. ATP + CMP <=> ADP + CDP (R00512, EC 2.7.4.25). Catalysed by CMP/dCMP kinase: Tthe_1360.
  Cytidine => CMP. GTP + Cytidine <=> GDP + CMP (R00517, EC 2.7.1.48). Catalysed by uridine kinase: Tthe_2037.
  Cytidine => Uridine. Cytidine + H2O <=> Uridine + Ammonia (R01878, EC 3.5.4.5). Catalysed by cytidine deaminase: Tthe_2234.
  Cytidine <=> Cytosine. Cytidine + Orthophosphate <=> Cytosine + alpha-D-Ribose 1-phosphate (R02296, EC 2.4.2.2). Catalysed by pyrimidine-nucleoside phosphorylase: Tthe_2232.
  dCMP => dUMP. dCMP + H2O <=> dUMP + Ammonia (R01663, EC 3.5.4.12). Catalysed by dCMP deaminase: Tthe_2528.
  dUMP => dUDP. ATP + dUMP <=> ADP + dUDP (R02098, EC 2.7.4.9). Catalysed by dTMP kinase: Tthe_0077.
  dUMP => Deoxyuridine. dUMP + H2O <=> Deoxyuridine + Orthophosphate (R02102, EC 3.1.3.5). Catalysed by 5'/3'-nucleotidase: Tthe_1355; 2',3'-cyclic-nucleotide 2'-phosphodiesterase / 3'-nucleotidase / 5'-nucleotidase: Tthe_2345.
  Deoxyuridine => dUMP. ATP + Deoxyuridine <=> ADP + dUMP (R02099, EC 2.7.1.21). Catalysed by thymidine kinase: Tthe_2537.
  dCMP => Deoxycytidine. dCMP + H2O <=> Deoxycytidine + Orthophosphate (R01664, EC 3.1.3.5). Catalysed by 5'/3'-nucleotidase: Tthe_1355; 2',3'-cyclic-nucleotide 2'-phosphodiesterase / 3'-nucleotidase / 5'-nucleotidase: Tthe_2345.
  dCMP <=> dCDP. ATP + dCMP <=> ADP + dCDP (R01665, EC 2.7.4.25). Catalysed by CMP/dCMP kinase: Tthe_1360.
  Deoxycytidine => Deoxyuridine. Deoxycytidine + H2O <=> Deoxyuridine + Ammonia (R02485, EC 3.5.4.5). Catalysed by cytidine deaminase: Tthe_2234.
  dTMP => Thymidine. dTMP + H2O <=> Thymidine + Orthophosphate (R01569, EC 3.1.3.5). Catalysed by 5'/3'-nucleotidase: Tthe_1355; 2',3'-cyclic-nucleotide 2'-phosphodiesterase / 3'-nucleotidase / 5'-nucleotidase: Tthe_2345.
  Thymidine => dTMP. ATP + Thymidine <=> ADP + dTMP (R01567, EC 2.7.1.21). Catalysed by thymidine kinase: Tthe_2537.
  Thymidine <=> Thymine. Thymidine + Orthophosphate <=> Thymine + 2-Deoxy-D-ribose 1-phosphate (R01570, EC 2.4.2.2). Catalysed by pyrimidine-nucleoside phosphorylase: Tthe_2232.
  dTTP => dTMP. dTTP + H2O <=> dTMP + Diphosphate (R11323, EC 3.6.1.-). Catalysed by nucleoside triphosphate pyrophosphatase: Tthe_1122.
  Adenosine <=> Adenine. Adenosine + Orthophosphate <=> Adenine + alpha-D-Ribose 1-phosphate (R01561, EC 2.4.2.1). Catalysed by purine-nucleoside phosphorylase: Tthe_2008; purine-nucleoside/S-methyl-5'-thioadenosine phosphorylase / adenosine deaminase: Tthe_2502.
  Xanthine => Xanthosine 5'-phosphate. Xanthosine 5'-phosphate + Diphosphate <=> Xanthine + 5-Phospho-alpha-D-ribose 1-diphosphate (R02142, EC 2.4.2.8). Catalysed by hypoxanthine phosphoribosyltransferase: Tthe_0360.
  Xanthosine 5'-phosphate => Xanthosine. Xanthosine 5'-phosphate + H2O <=> Xanthosine + Orthophosphate (R02719, EC 3.1.3.5). Catalysed by 5'/3'-nucleotidase: Tthe_1355; 2',3'-cyclic-nucleotide 2'-phosphodiesterase / 3'-nucleotidase / 5'-nucleotidase: Tthe_2345.
  Xanthosine <=> Xanthine. Xanthosine + Orthophosphate <=> Xanthine + alpha-D-Ribose 1-phosphate (R02297, EC 2.4.2.1). Catalysed by purine-nucleoside phosphorylase: Tthe_2008.
  ATP => dATP. ATP + Formate <=> dATP + CO2 + H2O (R11634, EC 1.1.98.6). Catalysed by ribonucleoside-triphosphate reductase (formate): Tthe_1943.
  GTP => dGTP. GTP + Formate <=> dGTP + CO2 + H2O (R11633, EC 1.1.98.6). Catalysed by ribonucleoside-triphosphate reductase (formate): Tthe_1943.
  UTP => UMP. UTP + H2O <=> UMP + Diphosphate (R00662, EC 3.6.1.-). Catalysed by nucleoside triphosphate pyrophosphatase: Tthe_1122.
  UTP => dUTP. UTP + Formate <=> dUTP + CO2 + H2O (R11635, EC 1.1.98.6). Catalysed by ribonucleoside-triphosphate reductase (formate): Tthe_1943.
  CTP => CMP. CTP + H2O <=> CMP + Diphosphate (R00515, EC 3.6.1.-). Catalysed by nucleoside triphosphate pyrophosphatase: Tthe_1122.
  CTP => dCTP. CTP + Formate <=> dCTP + CO2 + H2O (R11636, EC 1.1.98.6). Catalysed by ribonucleoside-triphosphate reductase (formate): Tthe_1943.
  XTP => Xanthosine 5'-phosphate. XTP + H2O <=> Xanthosine 5'-phosphate + Diphosphate (R02720, EC 3.6.1.66). Catalysed by XTP/dITP diphosphohydrolase: Tthe_2077.
  dIDP <=> dITP. ATP + dIDP <=> ADP + dITP (R03530, EC 2.7.4.6). Catalysed by nucleoside-diphosphate kinase: Tthe_1025.
  dITP => 2'-Deoxyinosine 5'-phosphate. dITP + H2O <=> 2'-Deoxyinosine 5'-phosphate + Diphosphate (R03531, EC 3.6.1.66). Catalysed by XTP/dITP diphosphohydrolase: Tthe_2077.
  2'-Deoxyinosine 5'-phosphate => Deoxyinosine. 2'-Deoxyinosine 5'-phosphate + H2O <=> Deoxyinosine + Orthophosphate (R12958, EC 3.1.3.5). Catalysed by 5'/3'-nucleotidase: Tthe_1355; 2',3'-cyclic-nucleotide 2'-phosphodiesterase / 3'-nucleotidase / 5'-nucleotidase: Tthe_2345.
  Deoxyinosine <=> Hypoxanthine. Deoxyinosine + Orthophosphate <=> Hypoxanthine + 2-Deoxy-D-ribose 1-phosphate (R02748, EC 2.4.2.1). Catalysed by purine-nucleoside phosphorylase: Tthe_2008.
  IDP <=> ITP. ATP + IDP <=> ADP + ITP (R00722, EC 2.7.4.6). Catalysed by nucleoside-diphosphate kinase: Tthe_1025.
  dAMP <=> dADP. ATP + dAMP <=> ADP + dADP (R01547, EC 2.7.4.3). Catalysed by adenylate kinase: Tthe_0453.
  dAMP => Deoxyadenosine. dAMP + H2O <=> Deoxyadenosine + Orthophosphate (R02088, EC 3.1.3.5). Catalysed by 5'/3'-nucleotidase: Tthe_1355; 2',3'-cyclic-nucleotide 2'-phosphodiesterase / 3'-nucleotidase / 5'-nucleotidase: Tthe_2345.
  Deoxyadenosine <=> Adenine. Deoxyadenosine + Orthophosphate <=> Adenine + 2-Deoxy-D-ribose 1-phosphate (R02557, EC 2.4.2.1). Catalysed by purine-nucleoside phosphorylase: Tthe_2008.

[Modules complete in this genome]
  Adenine ribonucleotide biosynthesis, IMP => ADP,ATP (M00049)
  Guanine ribonucleotide biosynthesis, IMP => GDP,GTP (M00050)
  Pyrimidine ribonucleotide biosynthesis, UMP => UDP/UTP,CDP/CTP (M00052)
